Quorum sensing - Aurantimicrobium sp. INA4
KEGG pathway aut02024
Organism: Aurantimicrobium sp. INA4 (Prokaryotes > Bacteria > Actinomycetota > Aurantimicrobium)
Projected from a reference pathway through KEGG orthologs, so not all of it need apply to this organism.
Only part of this genome's gene assignments is listed here.
Class: Cellular Processes > Cellular community - prokaryotes

Quorum sensing (QS) is a regulatory system that allows bacteria to share information about cell density and adjust gene expression accordingly. All QS bacteria produce and release chemical signal molecules called autoinducers (AIs) that increase in concentration as a function of cell density. The most commonly studied AIs belong to one of the following three categories: acylated homoserine lactones, also referred to as AI-1, used by Gram-negative bacteria; peptide signals, used by Gram-positive bacteria; and AI-2, used by both Gram-negative and Gram-positive bacteria. QS can be divided into at least 4 steps: production of AIs by the bacterial cell; release of AIs, either actively or passively, into the surrounding environment; recognition of AIs by specific receptors; and leading to changes in gene regulation once they exceed a threshold concentration. The processes controlled by QS include virulence, competence, conjugation, antibiotic production, motility, sporulation, and biofilm formation.

[Genes]
* AINA4_06840: phospho-2-dehydro-3-deoxyheptonate aldolase [K01626; EC 2.5.1.54]
* trpE (AINA4_07970): anthranilate synthase component I [K01657; EC 4.1.3.27]
* secA (AINA4_12140): preprotein translocase subunit SecA [K03070; EC 7.4.2.8]
* secG (AINA4_09360): preprotein translocase subunit SecG [K03075]
* secY (AINA4_01940): preprotein translocase subunit SecY [K03076]
* ffh (AINA4_10200): signal recognition particle subunit SRP54 [K03106; EC 3.6.5.4]
